# Cardiolipin Biosynthesis CL(20:4(5Z,8Z,11Z,14Z)/18:2(9Z,12Z)/14:0/16:1(9Z)) (SMP0242846)

Organism: Homo sapiens
Category: Metabolite Pathway / Metabolic

## Reactions among these elements
1. Dihydroxyacetone phosphate + NADH => Glycerol 3-phosphate + NAD; catalyst: Glycerol-3-phosphate dehydrogenase [NAD(+)], cytoplasmic (GPD1)
2. Arachidonyl-CoA + Glycerol 3-phosphate => Coenzyme A + LysoPA(20:4(5Z,8Z,11Z,14Z)/0:0); catalyst: Glycerol-3-phosphate acyltransferase (GPAM)
3. LysoPA(20:4(5Z,8Z,11Z,14Z)/0:0) + Linoleoyl-CoA => PA(20:4(5Z,8Z,11Z,14Z)/18:2(9Z,12Z)) + Coenzyme A; catalyst: 1-Acyl-sn-glycerol-3-phosphate acyltransferase epsilon (AGPAT5)
4. Cytidine triphosphate + PA(20:4(5Z,8Z,11Z,14Z)/18:2(9Z,12Z)) => Pyrophosphate + CDP-DG(20:4(5Z,8Z,11Z,14Z)/18:2(9Z,12Z)); catalyst: Phosphatidate cytidylyltransferase 2 (CDS2)
5. CDP-DG(20:4(5Z,8Z,11Z,14Z)/18:2(9Z,12Z)) + Glycerol 3-phosphate => PGP(20:4(5Z,8Z,11Z,14Z)/18:2(9Z,12Z)) + Cytidine monophosphate; catalyst: CDP-diacylglycerol--glycerol-3-phosphate 3-phosphatidyltransferase, mitochondrial (PGS1)

## Proteins
Glycerol-3-phosphate dehydrogenase [NAD(+)], cytoplasmic (GPD1, P21695); 1-Acyl-sn-glycerol-3-phosphate acyltransferase epsilon (AGPAT5, Q9NUQ2); Phosphatidate cytidylyltransferase 2 (CDS2, O95674); CDP-diacylglycerol--glycerol-3-phosphate 3-phosphatidyltransferase, mitochondrial (PGS1, Q32NB8); Phosphatidylglycerophosphatase and protein-tyrosine phosphatase 1 (PTPMT1, Q8WUK0); Cardiolipin synthase (CRLS1, Q9UJA2); Glycerol-3-phosphate acyltransferase

## Genes in the diagram
GPAM

## Metabolites
Arachidonyl-CoA; CDP-DG(14:0/16:1(9Z)); CDP-DG(20:4(5Z,8Z,11Z,14Z)/18:2(9Z,12Z)); Coenzyme A; Cytidine monophosphate; Cytidine triphosphate; Dihydroxyacetone phosphate; Glycerol 3-phosphate; Hydrogen Ion; Linoleoyl-CoA; LysoPA(20:4(5Z,8Z,11Z,14Z)/0:0); NAD; NADH; PA(20:4(5Z,8Z,11Z,14Z)/18:2(9Z,12Z)); PG(16:0/16:0); PGP(20:4(5Z,8Z,11Z,14Z)/18:2(9Z,12Z)); Phosphate; Pyrophosphate; Water

## Description
Cardiolipin (CL) is an important component of the inner mitochondrial membrane where it constitutes about 20% of the total lipid composition. It is essential for the optimal function of numerous enzymes that are involved in mitochondrial energy metabolism (Wikipedia). Cardiolipin biosynthesis occurs mainly in the mitochondria, but there also exists an alternative synthesis route for CDP-diacylglycerol that takes place in the endoplasmic reticulum. This second route may supplement this pathway. All membrane-localized enzymes are coloured dark green in the image. First, dihydroxyacetone phosphate (or glycerone phosphate) from glycolysis is used by the cytosolic enzyme glycerol-3-phosphate dehydrogenase [NAD(+)] to synthesize sn-glycerol 3-phosphate. Second, the mitochondrial outer membrane enzyme glycerol-3-phosphate acyltransferase esterifies an acyl-group to the sn-1 position of sn-glycerol 3-phosphate to form 1-acyl-sn-glycerol 3-phosphate (lysophosphatidic acid or LPA). Third, the enzyme 1-acyl-sn-glycerol-3-phosphate acyltransferase converts LPA into phosphatidic acid (PA or 1,2-diacyl-sn-glycerol 3-phosphate) by esterifying an acyl-group to the sn-2 position of the glycerol backbone. PA is then transferred to the inner mitochondrial membrane to continue cardiolipin synthesis. Fourth, magnesium-dependent phosphatidate cytidylyltransferase catalyzes the conversion of PA into CDP-diacylglycerol. Fifth, CDP-diacylglycerol--glycerol-3-phosphate 3-phosphatidyltransferase synthesizes phosphatidylglycerophosphate (PGP). Sixth, phosphatidylglycerophosphatase and protein-tyrosine phosphatase dephosphorylates PGP to form phosphatidylglycerol (PG). Last, cardiolipin synthase catalyzes the synthesis of cardiolipin by transferring a phosphatidyl group from a second CDP-diacylglycerol to PG. It requires a divalent metal cation cofactor.

## References
PMID 16678169, PMID 21173190, PMID 22409430, PMID 18238778, PMID 16460752, PMID 24549054, PMID 7772607, PMID 14702039, PMID 17974005